One subsystem of 714.700 (emmamglass/ProbioticsAndWomensHealth), a genome-scale metabolic model of Aggregatibacter actinomycetemcomitans: 10 reactions and 9 genes.
The model file names no subsystems; reactions are grouped by the subsystem or pathway that their identifiers have in BiGG, VMH, KEGG or MetaCyc, so a group may be only a fragment of its pathway.
The model names genes by KEGG entries, such as aao:ANH9381_1463. These are probably homologs, not this organism's own genes.

1. (5-Glutamyl)-peptide:amino-acid 5-glutamyltransferase, EC 2.3.2.2
   R-S-Glutathione + H2O <=> R-S-Cysteinylglycine + L-Glutamate  (cytosol)
   Genes: aao:ANH9381_1463

2. Glutathione Gamma-Glutamylaminopeptidase, EC 2.3.2.2, 3.4.19.13
   H2O + GSH <=> L-Glutamate + Cys-Gly  (cytosol)
   Genes: aao:ANH9381_1463

3. Gamma-Glutamylcysteine Synthetase, EC 6.3.2.2
   ATP + L-Glutamate + L-Cysteine => gamma-Glutamylcysteine + ADP + Phosphate + H+  (cytosol)
   Genes: aah:CF65_00115

4. L-cysteinylglycine dipeptidase, EC 3.4.11.1, 3.4.11.2, 3.4.11.23
   Cys-Gly + H2O <=> L-Cysteine + Glycine  (cytosol)
   Genes: aat:D11S_1339 or aao:ANH9381_1419 or aat:D11S_0867 or aah:CF65_00914

5. Cytosol Aminopeptidase, EC 3.4.11.1, 3.4.11.2, 3.4.11.23
   R-S-Cysteinylglycine + H2O <=> Glycine + R-S-Alanine  (cytosol)
   Genes: aat:D11S_1339 or aao:ANH9381_1419 or aat:D11S_0867 or aah:CF65_00914

6. Glutathione:L-Amino-Acid 5-Glutamyltransferase, EC 2.3.2.2
   GSH + L-Amino acid <=> (5-L-Glutamyl)-L-amino acid + Cys-Gly  (cytosol)
   Genes: aao:ANH9381_1463

7. S-adenosylmethioninamine:cadaverine 3-aminopropyltransferase, EC 2.5.1.16
   Cadaverine + S-Adenosylmethioninamine <=> Aminopropylcadaverine + H+ + 5-Methylthioadenosine  (cytosol)
   Genes: rbt:NOVO_00675

8. Glutathione Reductase (Nadph), EC 1.6.4.2, 1.8.1.7
   Oxidized glutathione + NADPH + H+ <=> NADP + 2 GSH  (cytosol)
   Genes: aat:D11S_0445

9. gamma-L-Glutamyl-L-cysteinyl-glycine:spermidine ligase (ADP-forming), EC 6.3.1.8, 6.3.1.9
   Spermidine + ATP + GSH => Glutathionylspermidine + ADP + Phosphate + H+  (cytosol)
   Genes: aat:D11S_0204

10. gamma-L-Glutamyl-L-cysteinyl-glycine:spermidine amidase, EC 3.5.1.-, 3.5.1.78
   H2O + Glutathionylspermidine <=> GSH + Spermidine  (cytosol)
   Genes: aat:D11S_0204

Genes: aat:D11S_1339, aao:ANH9381_1419, aat:D11S_0867, aah:CF65_00914, aao:ANH9381_1463, aah:CF65_00115, aat:D11S_0204, rbt:NOVO_00675, aat:D11S_0445

Subsystem: Glutathione metabolism